Path2Models BMID000000142569: Biosynthesis of ansamycins
Organism: Streptococcus suis A7
1 reaction and 3 genes.
The model assigns no subsystems; reactions are grouped by the KEGG pathway of their KEGG reaction, so a group may be only a fragment of its pathway. Arrows are two-way because the pipeline did not curate directions.

1. sedoheptulose-7-phosphate:D-glyceraldehyde-3-phosphate glycolaldehydetransferase (MNXR60191_i), EC 2.2.1.-, 2.2.1.1
   sedoheptulose 7-phosphate(2-) + 1-deoxy-1-imino-D-erythrose 4-phosphate ⇌ 3-amino-3-deoxy-D-fructose 6-phosphate + D-ribose 5-phosphate  (intracellular)
   Genes: SSUA7_0181 or SSUA7_0182 or SSUA7_1871